A KEGG organism pathway
Organism: Shewanella baltica OS117 (Prokaryotes > Bacteria > other Gammaproteobacteria > Shewanella)
Projected from a reference pathway through KEGG orthologs, so not all of it need apply to this organism.
Only part of this genome's gene assignments is listed here.

Reactions:
O-1-Alk-1-enyl-2-acyl-sn-glycero-3-phosphoethanolamine => 1-(1-Alkenyl)-sn-glycero-3-phosphoethanolamine. O-1-Alk-1-enyl-2-acyl-sn-glycero-3-phosphoethanolamine + H2O <=> 1-(1-Alkenyl)-sn-glycero-3-phosphoethanolamine + Carboxylate (R07379, EC 3.1.1.4). Catalysed by phospholipase A1/A2: Sbal117_3550.
1-Radyl-2-acyl-sn-glycero-3-phosphocholine => 1-Organyl-2-lyso-sn-glycero-3-phosphocholine. 1-Radyl-2-acyl-sn-glycero-3-phosphocholine + H2O <=> 1-Organyl-2-lyso-sn-glycero-3-phosphocholine + Carboxylate (R07387, EC 3.1.1.4). Catalysed by phospholipase A1/A2: Sbal117_3550.

Name of this pathway: Ether lipid metabolism - Shewanella baltica OS117
KEGG pathway sbs00565
Class: Metabolism > Lipid metabolism
